SRR9205961.asm1 (Gibbons-Lab/2021_microbiome_course_data): Xenobiotic tolerance
Organism: an organism or community that the file does not name
11 reactions and 3 genes.
The model file names no subsystems; reactions are grouped by the subsystem or pathway that their identifiers have in BiGG, VMH, KEGG or MetaCyc, so a group may be only a fragment of its pathway.

- H+ + 2 NADPH + 2 4 6 Trinitrotoluene => 4 Hydroxylamino 2 6 dinitrotoluene + H2O + 2 NADP+ in the cytosol. TNT nitroreductase 4 Hydroxylamino 2 6 dinitrotoluene, encoded by k141_66_152.
- 4 Hydroxylamino 2 6 dinitrotoluene + 2 4 6 trinitrotoluene Meisenheimer dihydride complex => N N bis 3 5 dinitrotolyl amine + H2O + Nitrite in the cytosol. 2 4 6 dinitrotoluene meisenheimer dihydrideTNT derived hydroxylamines condensation, spontaneous (no gene).
- N N bis 3 5 dinitrotolyl amine [cytosol] + H+ [periplasm] => N N bis 3 5 dinitrotolyl amine [extracellular space] + H+ [cytosol]. N N bis 3 5 dinitrotolyl  amine extrusion pump, encoded by k141_45_47 and k141_62_71.
- H+ + 2 NADH + 2 4 6 Trinitrotoluene => 4 Hydroxylamino 2 6 dinitrotoluene + H2O + 2 NAD+ in the cytosol. TNT nitroreductase 4 Hydroxylamino 2 6 dinitrotoluene, encoded by k141_66_152.
- H+ + 2 NADPH + 2 4 6 Trinitrotoluene => 2 Hydroxylamino 4 6 dinitrotoluene + H2O + 2 NADP+ in the cytosol. TNT nitroreductase 2 Hydroxylamino 4 6 dinitrotoluene, encoded by k141_66_152.
- 2 Hydroxylamino 4 6 dinitrotoluene + 2 4 6 trinitrotoluene Meisenheimer dihydride complex => N 2 methyl 3 5 dinitrophenyl 4 methyl 3 5 dinitroaniline + H2O + Nitrite in the cytosol. 2 4 6 dinitrotoluene meisenheimer dihydrideTNT derived hydroxylamines condensation, spontaneous (no gene).
- N 2 methyl 3 5 dinitrophenyl 4 methyl 3 5 dinitroaniline [cytosol] + H+ [periplasm] => N 2 methyl 3 5 dinitrophenyl 4 methyl 3 5 dinitroaniline [extracellular space] + H+ [cytosol]. N  2 methyl 3 5 dinitrophenyl  4 methyl 3 5 dinitroaniline extrusion pump, encoded by k141_45_47 and k141_62_71.
- H+ + 2 NADH + 2 4 6 Trinitrotoluene => 2 Hydroxylamino 4 6 dinitrotoluene + H2O + 2 NAD+ in the cytosol. TNT nitroreductase 2 Hydroxylamino 4 6 dinitrotoluene, encoded by k141_66_152.
- H+ + NADPH + 2 2 4 6 Trinitrotoluene => NADP+ + 2 2 4 6 Trinitrotoluene Meisenheimer monohydride complex in the cytosol. TNT nitroreductase Meisenheimer monohydride complex forming, no gene assigned.
- H+ + NADPH + 2 2 4 6 Trinitrotoluene Meisenheimer monohydride complex => NADP+ + 2 2 4 6 trinitrotoluene Meisenheimer dihydride complex in the cytosol. TNT nitroreductase Meisenheimer dihydride complex forming, no gene assigned.
- H+ [periplasm] + 2 4 6 Trinitrotoluene [cytosol] => H+ [cytosol] + 2 4 6 Trinitrotoluene [extracellular space]. 2 4 6 trinitrotoluene extrusion pump, encoded by k141_45_47 and k141_62_71.

Genes: k141_45_47, k141_62_71, k141_66_152